One subsystem of model (SysBioChalmers/EnzymeConstrained_humanModels), a genome-scale metabolic model of Homo sapiens: 87 reactions and 108 genes.

1. HMR_7654, EC 2.7.4.21
   5-pp-inspP5 + H2O => H+ + myo-inositol-hexakisphosphate + Pi  (nucleus)
   Genes: IP6K2 or PPIP5K2 or IP6K3 or PPIP5K1 or IP6K1

2. HMR_8800, EC 2.7.1.151
   1D-myo-inositol-1,3,4,6-tetrakisphosphate + ATP => 1D-myo-inositol-1,3,4,5,6-pentakisphosphate + ADP + H+  (nucleus)
   Genes: IPMK

3. HMR_8836, EC 2.7.4.21
   1D-myo-inositol-bisdiphosphate-tetrakisphosphate + 2 H2O => 1D-myo-inositol-1,3,4,5,6-pentakisphosphate + Pi + PPi  (nucleus)
   Genes: IP6K2 or PPIP5K2 or IP6K3 or PPIP5K1 or IP6K1

4. Diphosphoinositol-1, 3, 4, 6-Tetrakisphosphate Diphosphohydrolase, Nucleus
   1D-myo-inositol-bisdiphosphate-tetrakisphosphate + H2O => 1D-myo-inositol-1,3,4,5,6-pentakisphosphate + H+ + Pi  (nucleus)
   Genes: IP6K2 or IP6K3 or IP6K1
   Evidence: PMID 11502751

5. HMR_0663, EC 3.1.4.11
   H2O + PI pool => 1,2-diacylglycerol-LD-PI pool + inositol-1-phosphate  (cytosol)
   Genes: PLCB4 or PLCH1 or PLCD4 or PLCL1 or PLCG1 or PLCB2 or PLCE1 or PLCZ1 or PLCH2 or PLCB3 or PLCL2 or PLCD3 or ENSG00000182621 or PLCD1 or ENSG00000197943 or PLCXD2
   Evidence: PMID 11509606, 7356635

6. HMR_4308, EC 5.5.1.4
   inositol-1-phosphate => glucose-6-phosphate  (cytosol)
   Genes: ISYNA1
   Evidence: PMID 12941308

7. HMR_6572, EC 5.5.1.4
   glucose-6-phosphate => 1D-myo-inositol-3-phosphate  (cytosol)
   Genes: ISYNA1

8. HMR_6571, EC 3.1.3.25
   1D-myo-inositol-3-phosphate + H2O => inositol + Pi  (cytosol)
   Genes: BPNT2 or IMPA1 or IMPA2

9. HMR_6539, EC 1.13.99.1
   inositol + O2 => glucuronate + H+ + H2O  (cytosol)
   Genes: MIOX
   Evidence: PMID 15504367, 2226462, 6822903

10. HMR_6540, EC 3.1.3.25
   H2O + inositol-1-phosphate => inositol + Pi  (cytosol)
   Genes: BPNT2 or IMPA1 or IMPA2
   Evidence: PMID 1319157, 2829849, 2906139, 2999094

11. HMR_6542, EC 2.7.1.137
   ATP + PI pool => 1-phosphatidyl-1D-myo-inositol-3-phosphate + ADP + H+  (cytosol)
   Genes: PIK3C3

12. HMR_6543, EC 3.1.3.64
   1-phosphatidyl-1D-myo-inositol-3-phosphate + H2O => PI pool + Pi  (cytosol)
   Genes: MTMR12 or MTM1
   Evidence: PMID 7556092

13. HMR_6546, EC 2.7.1.67
   ATP + PI pool => 1-phosphatidyl-1D-myo-inositol-4-phosphate + ADP + H+  (cytosol)
   Genes: PI4K2B or PI4KB or PI4K2A or PI4KA
   Evidence: PMID 7556092

14. HMR_6547, EC 3.1.3.-
   1-phosphatidyl-1D-myo-inositol-4-phosphate + H2O => PI pool + Pi  (cytosol)
   Genes: MTMR7 or PHPT1 or MTMR1 or MTMR2 or MTMR8 or TNS2 or NT5DC3 or FIG4 or PLPPR5 or NT5C or SGPP1 or CTDSPL2 or PTPRQ or MTMR6 or DUSP11 or PTPDC1 or PLPP7 or SGPP2 or MTMR14 or INPPL1 or PMPCA or INPP5F or NT5M or PLPP6 or SACM1L or MDP1
   Evidence: PMID 7556092

15. HMR_6579, EC 2.7.1.68
   ATP + PI pool => 1-phosphatidyl-1D-myo-inositol-5-phosphate + ADP  (cytosol)
   Genes: PIP5K1B or PIP5K1A or PIP5KL1 or PIP5K1C
   Evidence: PMID 9211928, 10231032, 11493657, 10358929

16. HMR_6554, EC 2.7.1.149
   1-phosphatidyl-1D-myo-inositol-5-phosphate + ATP => ADP + phosphatidylinositol-4,5-bisphosphate  (cytosol)
   Genes: PIP4K2A or PIP4K2C or PIP4K2B
   Evidence: PMID 9356448, 7567999, 11756679, 9295334, 7556092

17. HMR_6552, EC 3.1.3.36
   H2O + phosphatidylinositol-4,5-bisphosphate => 1-phosphatidyl-1D-myo-inositol-4-phosphate + Pi  (cytosol)
   Genes: SYNJ2 or OCRL or INPP5E or SYNJ1 or INPP5B

18. HMR_6548, EC 2.7.1.154
   1-phosphatidyl-1D-myo-inositol-4-phosphate + ATP => 1-phosphatidyl-1D-myo-inositol-3,4-bisphosphate + ADP + H+  (cytosol)
   Genes: PIK3C2A or PIK3C2B or PIK3C2G or PIK3R5

19. 1-Phosphatidyl-1D-Myo-Inositol-3, 4-Bisphosphate 4-Phosphohydrolase, EC 3.1.3.66
   1-phosphatidyl-1D-myo-inositol-3,4-bisphosphate + H2O => 1-phosphatidyl-1D-myo-inositol-3-phosphate + Pi  (cytosol)
   Genes: INPP4A or INPP4B

20. HMR_6544, EC 2.7.1.150
   1-phosphatidyl-1D-myo-inositol-3-phosphate + ATP => 1-phosphatidyl-myo-inositol-3,5-bisphosphate + ADP  (cytosol)
   Genes: PIKFYVE
   Evidence: PMID 9211928, 10231032, 11493657, 10358929

21. HMR 6545, EC 3.1.3.-
   1-phosphatidyl-myo-inositol-3,5-bisphosphate + H2O => 1-phosphatidyl-1D-myo-inositol-3-phosphate + Pi  (cytosol)
   Genes: MTMR7 or PHPT1 or MTMR1 or MTMR2 or MTMR8 or TNS2 or NT5DC3 or FIG4 or PLPPR5 or NT5C or SGPP1 or CTDSPL2 or PTPRQ or MTMR6 or DUSP11 or PTPDC1 or PLPP7 or SGPP2 or MTMR14 or INPPL1 or PMPCA or INPP5F or ASB12 or NT5M or PLPP6 or SACM1L or MDP1

22. HMR_8813, EC 2.7.1.68
   1-phosphatidyl-1D-myo-inositol-3-phosphate + ATP => 1-phosphatidyl-1D-myo-inositol-3,4-bisphosphate + ADP + H+  (cytosol)
   Genes: PIP5K1B or PIP5K1A or PIP5KL1 or PIP5K1C

23. Phosphatidylinositol-3, 4, 5-Trisphosphate 3-Phosphatase, EC 3.1.3.67
   1-phosphatidyl-1D-myo-inositol-3,4-bisphosphate + H2O => 1-phosphatidyl-1D-myo-inositol-4-phosphate + Pi  (cytosol)
   Genes: TPTE2 or PTEN

24. HMR_6551, EC 2.7.1.68
   1-phosphatidyl-1D-myo-inositol-4-phosphate + ATP => ADP + H+ + phosphatidylinositol-4,5-bisphosphate  (cytosol)
   Genes: PIP5K1B or PIP5K1A or PIP5KL1 or PIP5K1C

25. HMR_6553, EC 3.1.3.78
   H2O + phosphatidylinositol-4,5-bisphosphate => 1-phosphatidyl-1D-myo-inositol-5-phosphate + Pi  (cytosol)
   Genes: PIP4P2 or PIP4P1

26. Phosphatidylinositol-3, 4, 5-Trisphosphate 3-Phosphatase, EC 3.1.3.67
   1-phosphatidyl-1D-myo-inositol-5-phosphate + H2O => PI pool + Pi  (cytosol)
   Genes: TPTE2 or PTEN
   Evidence: PMID 7556092, 9367831

27. HMR_8832, EC 3.1.4.11
   H2O + PI pool => 1,2-diacylglycerol-LD-TAG pool + H+ + inositol-1-phosphate  (cytosol)
   Genes: PLCB4 or PLCH1 or PLCD4 or PLCL1 or PLCG1 or PLCB2 or PLCE1 or PLCZ1 or PLCH2 or PLCB3 or PLCL2 or PLCD3 or ENSG00000182621 or PLCD1 or ENSG00000197943 or PLCXD2

28. HMR_6587, EC 2.7.1.137
   1-phosphatidyl-1D-myo-inositol-5-phosphate + ATP => 1-phosphatidyl-myo-inositol-3,5-bisphosphate + ADP + H+  (cytosol)
   Genes: PIK3C3
   Evidence: PMID 9211928, 9043658, 11493657, 10358929

29. HMR_8824, EC 2.7.1.137
   1-phosphatidyl-1D-myo-inositol-5-phosphate + ATP => ADP + phosphatidylinositol-3,5-bisphosphate  (cytosol)
   Genes: PIK3C3

30. HMR_6591, EC 3.1.3.-
   H2O + phosphatidylinositol-3,5-bisphosphate => 1-phosphatidyl-1D-myo-inositol-5-phosphate + Pi  (cytosol)
   Genes: MTMR7 or PHPT1 or MTMR1 or MTMR2 or MTMR8 or TNS2 or NT5DC3 or FIG4 or PLPPR5 or NT5C or SGPP1 or CTDSPL2 or PTPRQ or MTMR6 or DUSP11 or PTPDC1 or PLPP7 or SGPP2 or MTMR14 or INPPL1 or PMPCA or INPP5F or NT5M or PLPP6 or SACM1L or MDP1
   Evidence: PMID 7556092

31. 1-Phosphatidylinositol-4-Phosphate 5-Kinase, EC 2.7.1.68
   ATP + phosphatidylinositol-3,5-bisphosphate => ADP + H+ + phosphatidylinositol-3,4,5-trisphosphate  (cytosol)
   Genes: PIP5K1B or PIP5K1A or PIP5KL1 or PIP5K1C
   Evidence: PMID 9211928, 10231032, 11493657, 10358929

32. HMR_6556, EC 3.1.3.67
   H2O + phosphatidylinositol-3,4,5-trisphosphate => phosphatidylinositol-4,5-bisphosphate + Pi  (cytosol)
   Genes: TPTE2 or PTEN

33. HMR_6555, EC 2.7.1.153
   ATP + phosphatidylinositol-4,5-bisphosphate => ADP + H+ + phosphatidylinositol-3,4,5-trisphosphate  (cytosol)
   Genes: PIK3CB or PIK3R2 or PIK3CG or PIK3R3 or PIK3CA or HCST or PIK3R5 or PIK3R1 or PIK3CD or PIK3R6

34. HMR_6557, EC 3.1.3.-
   H2O + phosphatidylinositol-3,4,5-trisphosphate => 1-phosphatidyl-1D-myo-inositol-3,4-bisphosphate + Pi  (cytosol)
   Genes: MTMR7 or PHPT1 or MTMR1 or MTMR2 or MTMR8 or TNS2 or NT5DC3 or FIG4 or PLPPR5 or NT5C or SGPP1 or CTDSPL2 or PTPRQ or MTMR6 or DUSP11 or PTPDC1 or PLPP7 or SGPP2 or MTMR14 or INPPL1 or PMPCA or INPP5F or ASB12 or NT5M or PLPP6 or SACM1L or MDP1
   Evidence: PMID 7556092

35. HMR_6592, EC 2.7.1.68
   1-phosphatidyl-1D-myo-inositol-3,4-bisphosphate + ATP => ADP + H+ + phosphatidylinositol-3,4,5-trisphosphate  (cytosol)
   Genes: PIP5K1B or PIP5K1A or PIP5KL1 or PIP5K1C
   Evidence: PMID 9211928, 10231032, 11493657, 10358929

36. Phosphatidylinositol-3, 4, 5-Trisphosphate 3-Phosphatase, EC 3.1.3.67
   H2O + phosphatidylinositol-3,4,5-trisphosphate => phosphatidylinositol-3,5-bisphosphate + Pi  (cytosol)
   Genes: TPTE2 or PTEN
   Evidence: PMID 7556092

37. HMR_6559, EC 3.1.4.11
   H2O + phosphatidylinositol-4,5-bisphosphate => 1,2-diacylglycerol-LD-TAG pool + D-myo-inositol-1,4,5-trisphosphate + H+  (cytosol)
   Genes: PLCB4 or PLCH1 or PLCD4 or PLCL1 or PLCG1 or PLCB2 or PLCE1 or PLCZ1 or PLCH2 or PLCB3 or PLCL2 or PLCD3 or ENSG00000182621 or PLCD1 or ENSG00000197943 or PLCXD2

38. HMR_6560, EC 3.1.3.56
   D-myo-inositol-1,4,5-trisphosphate + H2O => 1D-myo-inositol-1,4-bisphosphate + Pi  (cytosol)
   Genes: INPP5A or INPP5K or INPP5J

39. HMR_6561, EC 3.1.3.57
   1D-myo-inositol-1,4-bisphosphate + H2O => 1D-myo-inositol-4-phosphate + Pi  (cytosol)
   Genes: INPP1

40. HMR_6562, EC 3.1.3.25
   1D-myo-inositol-4-phosphate + H2O => inositol + Pi  (cytosol)
   Genes: BPNT2 or IMPA1 or IMPA2

41. HMR_6563, EC 2.7.1.127
   ATP + D-myo-inositol-1,4,5-trisphosphate => 1D-myo-inositol-1,3,4,5-tetrakisphosphate + ADP + H+  (cytosol)
   Genes: ITPKC or ITPKA or ITPKB

42. HMR_6564, EC 3.1.3.62
   1D-myo-inositol-1,3,4,5-tetrakisphosphate + H2O => D-myo-inositol-1,4,5-trisphosphate + Pi  (cytosol)
   Genes: MINPP1

43. HMR_6573, EC 2.7.1.151
   ATP + D-myo-inositol-1,4,5-trisphosphate => 1D-myo-inositol-1,4,5,6-tetrakisphosphate + ADP + H+  (cytosol)
   Genes: IPMK

44. HMR_6574, EC 2.7.1.151
   1D-myo-inositol-1,4,5,6-tetrakisphosphate + ATP => 1D-myo-inositol-1,3,4,5,6-pentakisphosphate + ADP + H+  (cytosol)
   Genes: IPMK

45. HMR_6575, EC 2.7.1.134
   1D-myo-inositol-1,3,4,5,6-pentakisphosphate + ADP + H+ <=> 1D-myo-inositol-3,4,5,6-tetrakisphosphate + ATP  (cytosol)
   Genes: ITPK1

46. HMR_6576, EC 2.7.1.158
   1D-myo-inositol-1,3,4,5,6-pentakisphosphate + ATP => ADP + H+ + myo-inositol-hexakisphosphate  (cytosol)
   Genes: IPPK

47. HMR_7652, EC 2.7.4.21
   ATP + myo-inositol-hexakisphosphate => 5-pp-inspP5 + ADP  (cytosol)
   Genes: IP6K2 or PPIP5K2 or IP6K3 or PPIP5K1 or IP6K1

48. HMR_7655, EC 3.6.1.52
   5-pp-inspP5 + H2O => H+ + myo-inositol-hexakisphosphate + Pi  (cytosol)
   Genes: NUDT10 or NUDT4 or NUDT11 or NUDT3

49. HMR_7656, EC 2.7.4.24
   5-pp-inspP5 + ATP => 1D-myo-inositol-bisdiphosphate-tetrakisphosphate + ADP  (cytosol)
   Genes: PPIP5K2 or PPIP5K1

50. HMR_8835, EC 2.7.4.21
   1D-myo-inositol-bisdiphosphate-tetrakisphosphate + 2 H2O => 1D-myo-inositol-1,3,4,5,6-pentakisphosphate + Pi + PPi  (cytosol)
   Genes: IP6K2 or PPIP5K2 or IP6K3 or PPIP5K1 or IP6K1

51. Diphosphoinositol-1, 3, 4, 6-Tetrakisphosphate Diphosphohydrolase, EC 3.1.4.3
   1D-myo-inositol-bisdiphosphate-tetrakisphosphate + H2O => 1D-myo-inositol-1,3,4,5,6-pentakisphosphate + H+ + Pi  (cytosol)
   Genes: IP6K3 or IP6K1
   Evidence: PMID 11502751

52. HMR_6565, EC 3.1.3.56, 3.1.3.86
   1D-myo-inositol-1,3,4,5-tetrakisphosphate + H2O => 1D-myo-inositol-1,3,4-trisphosphate + Pi  (cytosol)
   Genes: INPP5A or INPP5K or INPP5D or INPP5J

53. HMR_6566, EC 2.7.1.159
   1D-myo-inositol-1,3,4-trisphosphate + ATP => 1D-myo-inositol-1,3,4,5-tetrakisphosphate + ADP + H+  (cytosol)
   Genes: ITPK1

54. HMR_6567, EC 2.7.1.159
   1D-myo-inositol-1,3,4-trisphosphate + ATP => 1D-myo-inositol-1,3,4,6-tetrakisphosphate + ADP + H+  (cytosol)
   Genes: ITPK1

55. HMR_6568, EC 2.7.1.140
   1D-myo-inositol-1,3,4,6-tetrakisphosphate + ATP => 1D-myo-inositol-1,3,4,5,6-pentakisphosphate + ADP + H+  (cytosol)
   Genes: IPMK

56. HMR_6569, EC 3.1.3.57
   1D-myo-inositol-1,3,4-trisphosphate + H2O => 1D-myo-inositol-3,4-bisphosphate + Pi  (cytosol)
   Genes: INPP1

57. HMR_6570, EC 3.1.3.66
   1D-myo-inositol-3,4-bisphosphate + H2O => 1D-myo-inositol-3-phosphate + Pi  (cytosol)
   Genes: INPP4A or INPP4B

58. HMR_8801
   1D-myo-inositol-1,3,4-trisphosphate + H2O => inositol-1,3-bisphosphate + Pi  (cytosol)

59. HMR_8802
   H2O + inositol-1,3-bisphosphate => inositol-1-phosphate + Pi  (cytosol)
   Genes: MTM1

60. HMR_8822, EC 3.1.4.11
   1-phosphatidyl-1D-myo-inositol-4-phosphate + H2O => 1,2-diacylglycerol-LD-TAG pool + 1D-myo-inositol-1,4-bisphosphate + H+  (cytosol)
   Genes: PLCB4 or PLCH1 or PLCD4 or PLCL1 or PLCG1 or PLCB2 or PLCE1 or PLCZ1 or PLCH2 or PLCB3 or PLCL2 or PLCD3 or ENSG00000182621 or PLCD1 or ENSG00000197943 or PLCXD2

61. HMR_8815, EC 2.7.1.68
   1-phosphatidyl-1D-myo-inositol-3-phosphate + ATP => ADP + H+ + phosphatidylinositol-3,5-bisphosphate  (cytosol)
   Genes: PIP5K1B or PIP5K1A or PIP5KL1 or PIP5K1C

62. 1-Phosphatidylinositol-4-Phosphate 5-Kinase, EC 2.7.1.68
   ATP + PI pool => 1-phosphatidyl-1D-myo-inositol-5-phosphate + ADP  (Golgi apparatus)
   Genes: PIP5K1B or PIP5K1A or PIP5KL1 or PIP5K1C
   Evidence: PMID 9211928, 10231032, 11493657, 10358929

63. Phosphatidylinositol-3, 4, 5-Trisphosphate 3-Phosphatase, EC 3.1.3.67
   1-phosphatidyl-1D-myo-inositol-5-phosphate + H2O => PI pool + Pi  (Golgi apparatus)
   Genes: TPTE2 or PTEN
   Evidence: PMID 7556092, 9367831

64. HMR_6581, EC 2.7.1.68
   ATP + PI pool => 1-phosphatidyl-1D-myo-inositol-5-phosphate + ADP  (endoplasmic reticulum)
   Genes: PIP5K1B or PIP5K1A or PIP5KL1 or PIP5K1C
   Evidence: PMID 9211928, 10231032, 11493657, 10358929

65. HMR_6585, EC 3.1.3.67
   1-phosphatidyl-1D-myo-inositol-5-phosphate + H2O => PI pool + Pi  (endoplasmic reticulum)
   Genes: TPTE2 or PTEN
   Evidence: PMID 7556092, 9367831

66. HMR_8799, EC 2.7.1.151
   1D-myo-inositol-1,3,4,5-tetrakisphosphate + ATP => 1D-myo-inositol-1,3,4,5,6-pentakisphosphate + ADP + H+  (nucleus)
   Genes: IPMK

67. HMR_8803, EC 2.7.1.151
   1D-myo-inositol-1,4,5,6-tetrakisphosphate + ATP => 1D-myo-inositol-1,3,4,5,6-pentakisphosphate + ADP + H+  (nucleus)
   Genes: IPMK

68. HMR_8804, EC 2.7.1.151
   ATP + D-myo-inositol-1,4,5-trisphosphate => 1D-myo-inositol-1,4,5,6-tetrakisphosphate + ADP + H+  (nucleus)
   Genes: IPMK

69. HMR_8805, EC 2.7.1.151
   ATP + D-myo-inositol-1,4,5-trisphosphate => 1D-myo-inositol-1,3,4,5-tetrakisphosphate + ADP + H+  (nucleus)
   Genes: IPMK

70. HMR_8807, EC 3.1.3.67
   H2O + phosphatidylinositol-3,4,5-trisphosphate => phosphatidylinositol-4,5-bisphosphate + Pi  (nucleus)
   Genes: PTEN

71. HMR_8816
   ATP + phosphatidylinositol-4,5-bisphosphate => ADP + H+ + phosphatidylinositol-3,4,5-trisphosphate  (nucleus)
   Genes: PIK3CB or PIK3CG or PIK3CA or PIK3CD

72. HMR_8808
   H2O + phosphatidylinositol-3,4,5-trisphosphate => 1-phosphatidyl-1D-myo-inositol-3,4-bisphosphate + Pi  (nucleus)
   Genes: INPPL1 or INPP5D

73. HMR_8809
   1-phosphatidyl-1D-myo-inositol-3,4-bisphosphate + H2O => 1-phosphatidyl-1D-myo-inositol-4-phosphate + Pi  (nucleus)
   Genes: MTM1

74. HMR_8819
   1-phosphatidyl-1D-myo-inositol-4-phosphate + ATP => 1-phosphatidyl-1D-myo-inositol-3,4-bisphosphate + ADP + H+  (nucleus)
   Genes: PIK3C2A or PIK3C2B or PIK3C2G

75. HMR_8810
   1-phosphatidyl-1D-myo-inositol-3,4-bisphosphate + H2O => 1-phosphatidyl-1D-myo-inositol-3-phosphate + Pi  (nucleus)
   Genes: INPP4A or INPP4B

76. HMR_8812
   1-phosphatidyl-1D-myo-inositol-3-phosphate + H2O => PI pool + Pi  (nucleus)
   Genes: MTM1

77. HMR_8829
   ATP + PI pool => 1-phosphatidyl-1D-myo-inositol-3-phosphate + ADP + H+  (nucleus)
   Genes: PIK3C3

78. HMR_8814
   1-phosphatidyl-1D-myo-inositol-3-phosphate + ATP => 1-phosphatidyl-1D-myo-inositol-3,4-bisphosphate + ADP + H+  (nucleus)
   Genes: PIP5K1B or PIP5K1A or PIP5KL1 or PIP5K1C

79. HMR_8811
   1-phosphatidyl-1D-myo-inositol-3,4-bisphosphate + ATP => ADP + H+ + phosphatidylinositol-3,4,5-trisphosphate  (nucleus)
   Genes: PIP5K1B or PIP5K1A or PIP5KL1 or PIP5K1C

80. HMR_8830
   ATP + PI pool => 1-phosphatidyl-1D-myo-inositol-4-phosphate + ADP + H+  (nucleus)
   Genes: PI4K2B or PI4KB or PI4K2A or PI4KA

81. HMR_8821
   1-phosphatidyl-1D-myo-inositol-4-phosphate + ATP => ADP + H+ + phosphatidylinositol-4,5-bisphosphate  (nucleus)
   Genes: PIP5K1B or PIP5K1A or PIP5KL1 or PIP5K1C

82. HMR_8817
   H2O + phosphatidylinositol-4,5-bisphosphate => 1-phosphatidyl-1D-myo-inositol-4-phosphate + Pi  (nucleus)
   Genes: SYNJ2 or OCRL or INPP5E or SYNJ1 or INPP5B

83. HMR_8823, EC 3.1.4.11
   1-phosphatidyl-1D-myo-inositol-4-phosphate + H2O => 1,2-diacylglycerol-LD-TAG pool + 1D-myo-inositol-1,4-bisphosphate + H+  (nucleus)
   Genes: ENSG00000182621

84. HMR_8818, EC 3.1.4.11
   H2O + phosphatidylinositol-4,5-bisphosphate => 1,2-diacylglycerol-LD-TAG pool + D-myo-inositol-1,4,5-trisphosphate + H+  (nucleus)
   Genes: PLCB4 or PLCD4 or PLCG1 or PLCB2 or PLCE1 or PLCZ1 or PLCB3 or PLCD3 or ENSG00000182621 or PLCD1 or ENSG00000197943

85. HMR_8831
   ATP + PI pool => 1-phosphatidyl-1D-myo-inositol-5-phosphate + ADP  (nucleus)
   Genes: PIP5K1B or PIP5K1A or PIP5KL1 or PIP5K1C

86. HMR_8826
   1-phosphatidyl-1D-myo-inositol-5-phosphate + ATP => ADP + phosphatidylinositol-4,5-bisphosphate  (nucleus)
   Genes: PIP4K2A or PIP4K2C or PIP4K2B

87. HMR_8833, EC 3.1.4.11
   H2O + PI pool => 1,2-diacylglycerol-LD-TAG pool + H+ + inositol-1-phosphate  (nucleus)
   Genes: ENSG00000182621

Genes: PLCB4, PLCH1, PLCD4, PLCL1, PLCG1, PLCB2, PLCE1, PLCZ1, PLCH2, PLCB3, PLCL2, PLCD3, ENSG00000182621, PLCD1, ENSG00000197943, PLCXD2, ISYNA1, MIOX, BPNT2, IMPA1, IMPA2, PIK3C3, MTMR12, MTM1, PIKFYVE, MTMR7, PHPT1, MTMR1, MTMR2, MTMR8, TNS2, NT5DC3, FIG4, PLPPR5, NT5C, SGPP1, CTDSPL2, PTPRQ, MTMR6, DUSP11, PTPDC1, PLPP7, SGPP2, MTMR14, INPPL1, PMPCA, INPP5F, ASB12, NT5M, PLPP6, SACM1L, MDP1, PI4K2B, PI4KB, PI4K2A, PI4KA, PIK3C2A, PIK3C2B, PIK3C2G, PIK3R5, INPP4A, INPP4B, TPTE2, PTEN, PIP5K1B, PIP5K1A, PIP5KL1, PIP5K1C, SYNJ2, OCRL, INPP5E, SYNJ1, INPP5B, PIP4P2, PIP4P1, PIP4K2A, PIP4K2C, PIP4K2B, PIK3CB, PIK3R2, PIK3CG, PIK3R3, PIK3CA, HCST, PIK3R1, PIK3CD, PIK3R6, INPP5A, INPP5K, INPP5J, INPP1, ITPKC, ITPKA, ITPKB, MINPP1, INPP5D, ITPK1, IPMK, IPPK, IP6K2, PPIP5K2, IP6K3, PPIP5K1, IP6K1, NUDT10, NUDT4, NUDT11, NUDT3

Subsystem: Inositol phosphate metabolism